# Amino sugar and nucleotide sugar metabolism - Acinetobacter sp. AS23
KEGG pathway aasz00520
Organism: Acinetobacter sp. AS23 (Prokaryotes > Bacteria > other Gammaproteobacteria > Acinetobacter)
Projected from a reference pathway through KEGG orthologs, so not all of it need apply to this organism.
Only part of this genome's gene assignments is listed here.
Class: Metabolism > Glycan biosynthesis and metabolism

UDP-MurNAc biosynthesis, Fru-6P => UDP-MurNAc (module M00995, complete in this genome):
Step 1: D-Fructose 6-phosphate => D-Glucosamine 6-phosphate. L-Glutamine + D-Fructose 6-phosphate <=> L-Glutamate + D-Glucosamine 6-phosphate (R00768, EC 2.6.1.16). Catalysed by glutamine---fructose-6-phosphate transaminase (isomerizing): glmS (K6I41_00430).
Step 2: D-Glucosamine 6-phosphate <=> alpha-D-Glucosamine 1-phosphate. Reaction R02060.
Step 3: alpha-D-Glucosamine 1-phosphate => N-Acetyl-alpha-D-glucosamine 1-phosphate. Acetyl-CoA + alpha-D-Glucosamine 1-phosphate <=> CoA + N-Acetyl-alpha-D-glucosamine 1-phosphate (R05332, EC 2.3.1.157). Catalysed by bifunctional UDP-N-acetylglucosamine pyrophosphorylase / glucosamine-1-phosphate N-acetyltransferase: glmU (K6I41_00435).
Step 4: N-Acetyl-alpha-D-glucosamine 1-phosphate => UDP-N-acetyl-alpha-D-glucosamine. UTP + N-Acetyl-alpha-D-glucosamine 1-phosphate <=> Diphosphate + UDP-N-acetyl-alpha-D-glucosamine (R00416, EC 2.7.7.23). Catalysed by bifunctional UDP-N-acetylglucosamine pyrophosphorylase / glucosamine-1-phosphate N-acetyltransferase: glmU.
Step 5: UDP-N-acetyl-alpha-D-glucosamine => UDP-N-acetyl-3-(1-carboxyvinyl)-D-glucosamine. Phosphoenolpyruvate + UDP-N-acetyl-alpha-D-glucosamine <=> UDP-N-acetyl-3-(1-carboxyvinyl)-D-glucosamine + Orthophosphate (R00660, EC 2.5.1.7). Catalysed by UDP-N-acetylglucosamine 1-carboxyvinyltransferase: murA (K6I41_15815).
Step 6: UDP-N-acetyl-3-(1-carboxyvinyl)-D-glucosamine => UDP-N-acetylmuramate. Reaction R03191 or R03192.

UDP-Glc biosynthesis, Glc => UDP-Glc (module M00549, partly present):
Step 1: alpha-D-Glucose => alpha-D-Glucose 6-phosphate. Reaction R01786 or R02189.
Step 2: alpha-D-Glucose 6-phosphate <=> D-Glucose 1-phosphate. D-Glucose 1-phosphate <=> alpha-D-Glucose 6-phosphate (R00959, EC 5.4.2.2). Catalysed by phosphomannomutase / phosphoglucomutase: K6I41_14770.
Step 3: D-Glucose 1-phosphate <=> UDP-glucose. UTP + D-Glucose 1-phosphate <=> Diphosphate + UDP-glucose (R00289, EC 2.7.7.9). Catalysed by UTP--glucose-1-phosphate uridylyltransferase: galU (K6I41_18610).

Further reactions:
D-Mannose 6-phosphate <=> D-Mannose 1-phosphate (R01818, EC 5.4.2.8). Catalysed by phosphomannomutase: K6I41_18590; phosphomannomutase / phosphoglucomutase: K6I41_14770.
UDP-glucose <=> UDP-alpha-D-galactose (R00291, EC 5.1.3.2). Catalysed by UDP-glucose 4-epimerase: galE (K6I41_07340).
Chitobiose => N-Acetyl-D-glucosamine. Chitobiose + H2O <=> 2 N-Acetyl-D-glucosamine (R00022, EC 3.2.1.52). Catalysed by beta-N-acetylhexosaminidase: nagZ (K6I41_16485).
alpha-D-Glucose 6-phosphate <=> beta-D-Fructose 6-phosphate (R02740, EC 5.3.1.9). Catalysed by glucose-6-phosphate isomerase: pgi (K6I41_18600).
alpha-D-Glucose 6-phosphate <=> D-Fructose 6-phosphate (R13199, EC 5.3.1.9). Catalysed by glucose-6-phosphate isomerase: pgi.

Modules complete in this genome:
UDP-GlcNAc biosynthesis, prokaryotes, Fru-6P => UDP-GlcNAc (M00909)
UDP-MurNAc biosynthesis, Fru-6P => UDP-MurNAc (M00995)
